SRR9205693.asm1 (Gibbons-Lab/2021_microbiome_course_data), a genome-scale metabolic model of an organism or community that the file does not name: subsystems with one or two reactions
The model file names no subsystems; reactions are grouped by the subsystem or pathway that their identifiers have in BiGG, VMH, KEGG or MetaCyc, so a group may be only a fragment of its pathway.

1. 1,3-propanediol dehydrogenase
   H+ + L-Lactaldehyde + Nicotinamide adenine dinucleotide phosphate - reduced <=> 1,3-Propanediol + Nicotinamide adenine dinucleotide phosphate  (cytosol)
   Genes: k141_22_113
Subsystem: Alternate Carbon

1. 2-dehydropantoate formaldehyde-lyase (3-methyl-2-oxobutanoate-forming), EC 2.1.2.11, 4.1.2.12
   2-Dehydropantoate <=> 3-Methyl-2-oxobutanoate + Formaldehyde  (cytosol)
   Genes: k141_66_31
2. Pantoate---beta-alanine ligase, EC 6.3.2.1
   Beta-Alanine + ATP + (R)-Pantoate => AMP + H+ + (R)-Pantothenate + Diphosphate  (cytosol)
   Genes: k141_22_72
Subsystem: Pantothenate and CoA biosynthesis

1. 3-oxoadipyl-CoA thiolase, EC 2.3.1.16, 2.3.1.174
   Coenzyme A + 3-Oxoadipyl-CoA => Acetyl-CoA + Succinyl-CoA  (cytosol)
2. 4 carboxymuconolactone decarboxylase, EC 4.1.1.44
   4-Carboxymuconolactone + H+ => 5-Oxo-4,5-dihydrofuran-2-acetate + CO2  (cytosol)
   Genes: k141_39_113
Subsystem: Benzoate degradation

1. 4-Aminobutyraldehyde:NAD+ oxidoreductase, EC 1.2.1.3
   4-Aminobutanal + H2O + Nicotinamide adenine dinucleotide phosphate <=> 4-Aminobutanoate + 2 H+ + Nicotinamide adenine dinucleotide phosphate - reduced  (cytosol)
Subsystem: Urea cycle and metabolism of amino groups

1. 4 hydroxy benzyl alcohol dehydrogenase
   4-Hydroxy-benzyl alcohol + Nicotinamide adenine dinucleotide <=> 4-Hydroxybenzaldehyde + H+ + Nicotinamide adenine dinucleotide - reduced  (cytosol)
Subsystem: Cofactor and Prosthetic Group Biosynthesis, Thiamine Metabolism

1. Acetoacetyl CoA reductase, EC 1.1.1.36
   Acetoacetyl-CoA + H+ + Nicotinamide adenine dinucleotide phosphate - reduced <=> (R)-3-Hydroxybutyryl-CoA + Nicotinamide adenine dinucleotide phosphate  (cytosol)
   Genes: k141_50_57
Subsystem: PHB byosynthesis

1. Acetoin dehydrogenase
   R Acetoin + Coenzyme A + Nicotinamide adenine dinucleotide => Acetaldehyde + Acetyl-CoA + H+ + Nicotinamide adenine dinucleotide - reduced  (cytosol)
   Genes: k141_39_172
Subsystem: Alternate Carbon, Butanediol Metabolism

1. O-aceytlhomoserine thiol lyase
   O Acetyl L homoserine + Hydrogen sulfide => Acetate + L-Homocysteine + H+  (cytosol)
   Genes: k141_39_126
Subsystem: Amino acid metabolism: Cysteine and Methionine metabolism

1. Phosphoribosylaminoimidazole carboxylase, EC 4.1.1.21
   5-amino-1-(5-phospho-D-ribosyl)imidazole + CO2 <=> 5-amino-1-(5-phospho-D-ribosyl)imidazole-4-carboxylate + H+  (cytosol)
   Genes: k141_26_21 or k141_26_22 or (k141_26_21 and k141_26_22)
Subsystem: IMP Biosynthesis

1. Alcohol dehydrogenase  glycerol  NADP, EC 1.1.1.2, 1.1.1.21, 1.1.1.372, 1.1.1.72
   D-Glyceraldehyde + H+ + Nicotinamide adenine dinucleotide phosphate - reduced <=> Glycerol + Nicotinamide adenine dinucleotide phosphate  (cytosol)
   Genes: k141_26_87 or k141_47_212 or k141_47_96
Subsystem: Glycerolipid metabolism

1. S-adenosylmethione:2-demthylmenaquinone methyltransferase (menaquinone 8)
   2-Demethylmenaquinone 8 + S-Adenosyl-L-methionine + H+ => S-Adenosyl-L-homocysteine + Menaquinol 8  (cytosol)
   Genes: k141_47_404
Subsystem: Ubiquinone Biosynthesis

1. ATP:pantetheine-4'-phosphate adenylyltransferase, EC 2.7.7.3
   ATP + H+ + Pantetheine 4'-phosphate => Dephospho-CoA + Diphosphate  (cytosol)
   Genes: k141_40_53
Subsystem: Cofactor and Prosthetic Group Biosynthesis, Pantothenate and CoA Biosynthesis

1. Arginase, EC 3.5.3.1
   L-Arginine + H2O => Ornithine + Urea  (cytosol)
   Genes: k141_26_181
Subsystem: Urea cycle/amino group metabolism

1. Beta glucosidase  periplasmic
   Cellobiose + H2O => 2 D-Glucose  (periplasm)
   Genes: k141_61_255
Subsystem: Cell Envelope Biosynthesis, Cellulose Metabolism

1. Catalase, EC 1.11.1.21, 1.11.1.6
   2 Hydrogen peroxide => 2 H2O + O2  (cytosol)
   Genes: k141_47_415 or k141_55_23
2. Superoxide dismutase, EC 1.15.1.1
   2 H+ + 2 Superoxide anion => Hydrogen peroxide + O2  (cytosol)
   Genes: k141_61_436
Subsystem: ROS Detoxification

1. Choline dehydrogenase, EC 1.1.1.1
   Choline + Nicotinamide adenine dinucleotide => Betaine aldehyde + H+ + Nicotinamide adenine dinucleotide - reduced  (cytosol)
   Genes: k141_26_87 or k141_47_212
Subsystem: Other Amino Acid Metabolism

1. Choline dehydrogenase  FAD dependent, EC 1.1.99.1
   Choline + Flavin adenine dinucleotide oxidized => Betaine aldehyde + Flavin adenine dinucleotide reduced  (cytosol)
   Genes: k141_47_212
Subsystem: Other function

1. Menaquinol oxidase  71 protons
   2 H+ [cytosol] + Menaquinol 7 [cytosol] + 0.5 O2 [cytosol] => H2O [cytosol] + 2 H+ [extracellular space] + Menaquinone 7 [cytosol]
   Genes: k141_26_145 or (k141_26_145 and k141_26_146)
Subsystem: Membrane bioenergetics

1. Cysteine racemase
   L-Cysteine <=> D-Cysteine  (cytosol)
   Genes: k141_7_40
2. Methionine racemase
   L-Methionine <=> D-Methionine  (cytosol)
   Genes: k141_7_40
Subsystem: Alternate Carbon and Nitrogen source, D Amino acids Metabolism

1. Menaquinone:FAD oxidoreductase
   Flavin adenine dinucleotide reduced + Menaquinone 8 => Flavin adenine dinucleotide oxidized + Menaquinol 8  (cytosol)
   Genes: k141_63_155 or (k141_63_155 and k141_63_156)
2. Hydrogenase (menaquinone8: 2 protons)
   Hydrogen [cytosol] + 2 H+ [cytosol] + Menaquinone 8 [cytosol] => 2 H+ [extracellular space] + Menaquinol 8 [cytosol]
   Genes: k141_9_55
Subsystem: Energy Metabolism

1. Farnesyltranstransferase, EC 2.5.1.29
   Farnesyl diphosphate + Isopentenyl diphosphate => Geranylgeranyl diphosphate + Diphosphate  (cytosol)
   Genes: k141_43_16 or k141_47_297 or k141_61_117
Subsystem: Cholesterol metabolism

1. Glucan hydrolysis by beta-1,4- and beta-1,3 glucosidase
   Beta-1,3/1,4-glucan (Barley, n=4, Glc beta1->3,4 Glc) + 3 H2O => 4 D-Glucose  (cytosol)
   Genes: k141_12_13 or k141_61_255
2. Glucan hydrolysis by beta-1,4- and beta-1,3 glucosidase
   Beta-1,3/1,4-glucan (Barley, n=6, Glc beta1->3,4 Glc) + 5 H2O => 6 D-Glucose  (cytosol)
   Genes: k141_12_13 or k141_61_255
Subsystem: Glucan Metabolism

1. 4-aminobutyrate/glutamate antiport
   4-Aminobutanoate [cytosol] + L-Glutamate [extracellular space] <=> 4-Aminobutanoate [extracellular space] + L-Glutamate [cytosol]
   Genes: k141_5_22
Subsystem: Putative Transporters

1. Glycolate dehydrogenase (NAD), EC 1.1.1.26, 1.1.1.29, 1.1.1.79
   Glyoxylate + H+ + Nicotinamide adenine dinucleotide - reduced => Glycolate + Nicotinamide adenine dinucleotide  (cytosol)
   Genes: k141_63_55
Subsystem: Glyoxylate Metabolism

1. Gylcine dehydrogenase (deamidating)
   Glyoxylate + H+ + Nicotinamide adenine dinucleotide - reduced + Ammonium => Glycine + H2O + Nicotinamide adenine dinucleotide  (cytosol)
   Genes: k141_39_229
Subsystem: Photorespiration/Glyoxylate Degredation

1. Glutathione peridoxase, EC 1.11.1.9
   2 Reduced glutathione + Hydrogen peroxide => Oxidized glutathione + 2 H2O  (cytosol)
   Genes: k141_39_153 or k141_61_121
Subsystem: Glutathione metabolism

1. Trans-hexaprenyltranstransferase, EC 2.5.1.-
   All trans Hexaprenyl diphosphate + Isopentenyl diphosphate => All-trans-Heptaprenyl diphosphate + Diphosphate  (cytosol)
   Genes: k141_47_297
Subsystem: Teichoic acid biosynthesis

1. Hydroxymethylpyrimidine kinase (CTP)
   4-Amino-5-hydroxymethyl-2-methylpyrimidine + CTP => 4-Amino-2-methyl-5-phosphomethylpyrimidine + CDP + H+  (cytosol)
2. Phosphopantothenate-cysteine ligase, EC 6.3.2.5
   D-4'-Phosphopantothenate + CTP + L-Cysteine => N-((R)-4-Phosphopantothenoyl)-L-cysteine + CDP + H+ + Phosphate  (cytosol)
   Genes: k141_61_393
Subsystem: Vitamins and Cofactor Biosynthesis

1. 3-Mercaptopyruvate:Cyanide Sulfurtransferase
   Mercaptopyruvate + Sulfite => Pyruvate + Thiosulfate  (cytosol)
Subsystem: Sulfite metabolism

1. Isocitrate dehydrogenase (NAD), EC 1.1.1.286, 1.1.1.41
   Isocitrate + Nicotinamide adenine dinucleotide <=> 2-Oxoglutarate + CO2 + Nicotinamide adenine dinucleotide - reduced  (cytosol)
   Genes: k141_60_34
Subsystem: Citrate cycle (TCA cycle)

1. B-ketoacyl synthetase (palmitate, n-C16:0), EC 2.3.1.41, 2.3.1.85
   Acetyl-CoA + 20 H+ + 7 Malonyl CoA + 14 Nicotinamide adenine dinucleotide phosphate - reduced => 7 CO2 + 8 Coenzyme A + 6 H2O + Hexadecanoate (n-C16:0) + 14 Nicotinamide adenine dinucleotide phosphate  (cytosol)
   Genes: (k141_5_33 and k141_8_8) or (k141_22_2 and k141_50_57 and k141_8_8) or (k141_22_2 and k141_47_402 and k141_50_57 and k141_5_33 and k141_8_8)
Subsystem: Fatty acid elongation

1. Laminaribiase
   H2O + Laminaribiose => 2 D-Glucose  (cytosol)
   Genes: k141_12_13 or k141_61_255
Subsystem: Laminarine Metabolism

1. Lysine racemase, EC 5.1.1.5, 5.1.1.9
   L-Lysine <=> D-Lysine  (cytosol)
   Genes: k141_7_40
Subsystem: Lysine metabolism

1. Mannase
   H2O + Mannotriose (beta-1,4) => D-Mannose + Mannobiose (beta-1,4)  (cytosol)
   Genes: k141_41_17
2. Mannase
   H2O + Mannobiose (beta-1,4) => 2 D-Mannose  (cytosol)
   Genes: k141_41_17
Subsystem: Mannan Metabolism

1. 2-C-methyl-D-erythritol 4-phosphate cytidylyltransferase
   2-C-methyl-D-erythritol 4-phosphate + CTP + H+ => 4-(cytidine 5'-diphospho)-2-C-methyl-D-erythritol + Diphosphate  (cytosol)
   Genes: k141_22_65
Subsystem: Cofactor and Prosthetic Group Biosynthesis, Terpenoid backbone biosynthesis

1. MSADC
   H+ + Malonate semialdehyde <=> Acetaldehyde + CO2  (cytosol)
Subsystem: Alanine, aspartate and glutamate metabolism

1. 5, 10 methylenetetrahydrofolate reductase NADPH, EC 1.5.1.20
   2 H+ + 5,10-Methylenetetrahydrofolate + Nicotinamide adenine dinucleotide phosphate - reduced => 5-Methyltetrahydrofolate + Nicotinamide adenine dinucleotide phosphate  (cytosol)
   Genes: k141_40_139 or k141_40_140
Subsystem: Cofactor biosynthesis: Folate biosynthesis

1. Nalpha-(beta-alanyl)-L-histidine hydrolase IR
   L-Carnosine + H2O => Beta-Alanine + L-Histidine  (cytosol)
   Genes: k141_39_20 or k141_39_233 or k141_55_13
Subsystem: beta-Alanine metabolism

1. NDH 1
   3 H+ [cytosol] + Menaquinone 6 [cytosol] + Nicotinamide adenine dinucleotide phosphate - reduced [cytosol] => 2 H+ [extracellular space] + Menaquinol 6 [cytosol] + Nicotinamide adenine dinucleotide phosphate [cytosol]
   Genes: k141_61_456 and k141_61_457 and k141_61_458 and k141_61_459 and k141_61_463 and k141_61_465
Subsystem: Respiratory chain

1. Ammomnium proton dissociation
   H+ + Ammonia <=> Ammonium  (cytosol)
   Genes: none (spontaneous)
Subsystem: Other

1. Nucleoside-triphosphatase (ATP), EC 3.6.1.15, 3.6.1.3, 3.6.1.5, 3.6.1.8, 3.6.3.1, 3.6.3.10, 3.6.3.11, 3.6.3.12, 3.6.3.14, 3.6.3.15, 3.6.3.16, 3.6.3.17, 3.6.3.18, 3.6.3.19, 3.6.3.2, 3.6.3.20, 3.6.3.21, 3.6.3.22, 3.6.3.23, 3.6.3.24, 3.6.3.25, 3.6.3.26, 3.6.3.27, 3.6.3.28, 3.6.3.29, 3.6.3.3, 3.6.3.30, 3.6.3.31, 3.6.3.32, 3.6.3.33, 3.6.3.34, 3.6.3.35, 3.6.3.36, 3.6.3.37, 3.6.3.38, 3.6.3.39, 3.6.3.4, 3.6.3.40, 3.6.3.41, 3.6.3.42, 3.6.3.43, 3.6.3.44, 3.6.3.46, 3.6.3.47, 3.6.3.48, 3.6.3.49, 3.6.3.5, 3.6.3.50, 3.6.3.51, 3.6.3.52, 3.6.3.53, 3.6.3.54, 3.6.3.6, 3.6.3.7, 3.6.3.8, 3.6.3.9, 3.6.4.1, 3.6.4.10, 3.6.4.11, 3.6.4.12, 3.6.4.13, 3.6.4.2, 3.6.4.3, 3.6.4.4, 3.6.4.5, 3.6.4.6, 3.6.4.7, 3.6.4.8, 3.6.4.9
   ATP + H2O => ADP + H+ + Phosphate  (cytosol)
   Genes: k141_61_144 or k141_63_209
2. ATP maintenance requirement, EC 3.6.1.15, 3.6.1.3, 3.6.1.5
   ATP + H2O => ADP + H+ + Phosphate  (cytosol)
Subsystem: Biomass and maintenance functions

1. NTRARz
   Nitrate + Reduced thioredoxin => H2O + Nitrite + Oxidized thioredoxin  (cytosol)
   Genes: k141_61_121
Subsystem: Nitrite metabolism

1. R05611
   All-trans-Heptaprenyl diphosphate + Isopentenyl diphosphate => All-trans-Octaprenyl diphosphate + Diphosphate  (cytosol)
Subsystem: Ubiquinone and other terpenoid-quinone biosynthesis

1. P52O
   2-Oxoglutarate + Pyridoxamine 5'-phosphate => D-Glutamate + Pyridoxal 5'-phosphate  (cytosol)
Subsystem: Vitamin B6 metabolism

1. Pyruvate dehydrogenase (lipoamide), EC 1.2.4.1
   H+ + Lipoamide + Pyruvate => S-Acetyldihydrolipoamide + CO2  (cytosol)
   Genes: k141_39_172
2. Pyruvate dehydrogenase (dihydrolipoamide) reversible, EC 2.3.1.12, 2.3.1.168
   S-Acetyldihydrolipoamide + Coenzyme A <=> Acetyl-CoA + Dihydrolipoamide  (cytosol)
Subsystem: Gluconeogenesis

1. Phenethylamine oxidase, EC 1.4.3.21, 1.4.3.22, 1.4.3.4, 1.4.3.6
   H2O + O2 + Phenethylamine => Hydrogen peroxide + Ammonium + Phenylacetaldehyde  (cytosol)
Subsystem: Phenylalanine metabolism

1. 4'-Phosphopantothenate:L-cysteine ligase, EC 6.3.2.5
   D-4'-Phosphopantothenate + ATP + L-Cysteine => N-((R)-4-Phosphopantothenoyl)-L-cysteine + AMP + H+ + Diphosphate  (cytosol)
   Genes: k141_61_393
Subsystem: CoA Biosynthesis

1. Pseudouridylate synthase
   Alpha-D-Ribose 5-phosphate + Uracil => H2O + Pseudouridine 5 phosphate  (cytosol)
   Genes: k141_61_16
Subsystem: Translation

1. D-sorbitol transport via PEP:Pyr PTS
   Phosphoenolpyruvate [cytosol] + D-Sorbitol [extracellular space] => Pyruvate [cytosol] + D-Sorbitol 6-phosphate [cytosol]
   Genes: k141_50_62
Subsystem: PEP-dependent transporter

1. Sucrose phosphate synthase, EC 2.4.1.14
   D-Fructose 6-phosphate + UDPglucose => H+ + Sucrose 6-phosphate + UDP  (cytosol)
   Genes: k141_61_149
2. Sucrose-phosphate phosphatase, EC 3.1.3.24
   H2O + Sucrose 6-phosphate => Phosphate + Sucrose  (cytosol)
Subsystem: Glycogen and sucrose metabolism

1. Thiamine diphosphokinase, EC 2.7.6.2
   ATP + Thiamin => AMP + H+ + Thiamine diphosphate  (cytosol)
Subsystem: Thiamine metabolism

1. Tryptophan transaminase, EC 2.6.1.27
   2-Oxoglutarate + L-Tryptophan <=> L-Glutamate + Indolepyruvate  (cytosol)
   Genes: k141_26_157 or k141_63_30
Subsystem: Tryptophan metabolism

1. UDP-N-acetyl-D-glucosamine 2-epimerase (Hydrolysis), EC 3.2.1.183, 5.1.3.14, 5.1.3.7
   H2O + UDP-N-acetyl-D-glucosamine <=> N-Acetyl-D-mannosamine + H+ + UDP  (cytosol)
   Genes: k141_47_335 or k141_61_51
2. UDP-N-acetylglucosamine 4-epimerase, EC 5.1.3.2, 5.1.3.7
   UDP-N-acetyl-D-glucosamine <=> UDP-N-acetyl-D-galactosamine  (cytosol)
   Genes: k141_47_69 or k141_61_51
Subsystem: Aminosugar metabolism

1. UDP-N-acetylglucosamine-N-acetylmuramyl-(pentapeptide)pyrophosphoryl-undecaprenol N-acetylglucosamine transferase, EC 2.4.1.227
   Undecaprenyl-diphospho-N-acetylmuramoyl-L-alanyl-gamma-D-glutamyl-L-lysyl-D-alanyl-D-alanine + UDP-N-acetyl-D-glucosamine => H+ + Undecaprenyl-diphospho-N-acetylmuramoyl-(N-acetylglucosamine)-L-alanyl-gamma-D-glutamyl-L-lysyl-D-alanyl-D-alanine + UDP  (cytosol)
   Genes: k141_47_278
Subsystem: Peptidoglycan Metabolism

1. 4 amino 5 hydroxymethyl 2 methylpyrimidine synthetase
   5-amino-1-(5-phospho-D-ribosyl)imidazole + H2O => 4-Amino-5-hydroxymethyl-2-methylpyrimidine + Glycolaldehyde + 0.5 O2 + Phosphate  (cytosol)
Subsystem: Coenzymes and prosthetic groups